Phosphonate and phosphinate metabolism in Staphylococcus aureus (strain COL)
Subsystem of Path2Models BMID000000141660, a genome-scale metabolic model of Staphylococcus aureus (strain COL). It holds 1 reaction and 1 gene.
The model assigns no subsystems; reactions are grouped by the KEGG pathway of their KEGG reaction, so a group may be only a fragment of its pathway. Arrows are two-way because the pipeline did not curate directions.

1. acetyl-CoA:demethylphosphinothricin N-acetyltransferase, EC 2.3.1.-
   H(+) + CoA + N-acetyl demethylphosphinothricin <=> acetyl-CoA(4-) + demethyl-phosphinothricin  (intracellular)
   Genes: SACOL2541